Methane metabolism - Burkholderia thailandensis 2003015869
KEGG pathway btha00680
Organism: Burkholderia thailandensis 2003015869 (Prokaryotes > Bacteria > Betaproteobacteria > Burkholderia)
Genes are placed on KEGG's reference pathway by orthology. The organism may not use every step.
Class: Metabolism > Energy metabolism

## Serine biosynthesis, glycerate-3P => serine (module M00020, complete in this genome)
1. 3-Phospho-D-glycerate => 3-Phosphonooxypyruvate. 3-Phospho-D-glycerate + NAD+ <=> 3-Phosphonooxypyruvate + NADH + H+ (R01513, EC 1.1.1.95). Catalysed by D-3-phosphoglycerate dehydrogenase / 2-oxoglutarate reductase: DR62_1316, DR62_2360, DR62_3923.
2. 3-Phosphonooxypyruvate => O-Phospho-L-serine. O-Phospho-L-serine + 2-Oxoglutarate <=> 3-Phosphonooxypyruvate + L-Glutamate (R04173, EC 2.6.1.52). Catalysed by phosphoserine aminotransferase: DR62_217, DR62_3263.
3. O-Phospho-L-serine => L-Serine. O-Phospho-L-serine + H2O <=> L-Serine + Orthophosphate (R00582, EC 3.1.3.3). Catalysed by phosphoserine phosphatase: DR62_2972, DR62_5060.

## Formaldehyde assimilation, xylulose monophosphate pathway (module M00344, partly present)
1. Formaldehyde => Glycerone. Reaction R01440. No gene is listed for this step.
2. Glycerone => Glycerone phosphate. Reaction R01011. No gene is listed for this step.
3. Glycerone phosphate <=> D-Fructose 1,6-bisphosphate. D-Fructose 1,6-bisphosphate <=> Glycerone phosphate + D-Glyceraldehyde 3-phosphate (R01068, EC 4.1.2.13). Catalysed by fructose-bisphosphate aldolase, class II: DR62_1860.
4. D-Fructose 1,6-bisphosphate => D-Fructose 6-phosphate. D-Fructose 1,6-bisphosphate + H2O <=> D-Fructose 6-phosphate + Orthophosphate (R00762, EC 3.1.3.11). Catalysed by fructose-1,6-bisphosphatase I: DR62_246.

## Further reactions
Glycine => L-Serine. 5,10-Methylenetetrahydrofolate + Glycine + H2O <=> Tetrahydrofolate + L-Serine (R00945, EC 2.1.2.1). Catalysed by glycine hydroxymethyltransferase: glyA (DR62_4326), glyA (DR62_483).
2-Phospho-D-glycerate <=> Phosphoenolpyruvate. 2-Phospho-D-glycerate <=> Phosphoenolpyruvate + H2O (R00658, EC 4.2.1.11). Catalysed by enolase 1/2/3: eno (DR62_3315).
Phosphoenolpyruvate => Oxaloacetate. Orthophosphate + Oxaloacetate <=> H2O + Phosphoenolpyruvate + CO2 (R00345, EC 4.1.1.31). Catalysed by phosphoenolpyruvate carboxylase: DR62_2082.
Oxaloacetate => (S)-Malate. (S)-Malate + NAD+ <=> Oxaloacetate + NADH + H+ (R00342, EC 1.1.1.37). Catalysed by malate dehydrogenase: DR62_4064, DR62_5614.
Acetate <=> Acetyl phosphate. ATP + Acetate <=> ADP + Acetyl phosphate (R00315, EC 2.7.2.1). Catalysed by acetate kinase: DR62_5329.
Acetyl phosphate <=> Acetyl-CoA. Acetyl-CoA + Orthophosphate <=> CoA + Acetyl phosphate (R00230, EC 2.3.1.8). Catalysed by phosphate acetyltransferase: DR62_5330.
Acetate <=> Acetyl-CoA. ATP + Acetate + CoA <=> AMP + Diphosphate + Acetyl-CoA (R00235, EC 6.2.1.1). Catalysed by acetyl-CoA synthetase: DR62_2491, DR62_3463, DR62_4253, DR62_4531.
(2R)-3-Sulfolactate => 3-Sulfopyruvate. (2R)-3-Sulfolactate + NAD+ <=> 3-Sulfopyruvate + NADH + H+ (R07136, EC 1.1.1.37). Catalysed by malate dehydrogenase: DR62_4064, DR62_5614.
D-Fructose 6-phosphate => D-Fructose 1,6-bisphosphate. ATP + D-Fructose 6-phosphate <=> ADP + D-Fructose 1,6-bisphosphate (R00756, EC 2.7.1.11). Catalysed by 6-phosphofructokinase 2: DR62_5328.
L-Serine => 5,10-Methylenetetrahydromethanopterin. L-Serine + 5,6,7,8-Tetrahydromethanopterin <=> 5,10-Methylenetetrahydromethanopterin + Glycine + H2O (R09099, EC 2.1.2.1). Catalysed by glycine hydroxymethyltransferase: glyA.
2-Phospho-D-glycerate <=> 3-Phospho-D-glycerate (R01518, EC 5.4.2.11). Catalysed by 2,3-bisphosphoglycerate-dependent phosphoglycerate mutase: gpmA (DR62_1610); 2,3-bisphosphoglycerate-dependent phosphoglycerate mutase: DR62_622.
Formate => CO2. Formate + NAD+ <=> H+ + CO2 + NADH (R00519, EC 1.17.1.9). Catalysed by formate dehydrogenase major subunit: DR62_228, DR62_5661, DR62_5662; formate dehydrogenase iron-sulfur subunit: DR62_227, DR62_5663; formate dehydrogenase subunit delta: DR62_229; formate dehydrogenase subunit gamma: DR62_226, DR62_5664.
Pyruvate => Phosphoenolpyruvate. ATP + Pyruvate + H2O <=> AMP + Phosphoenolpyruvate + Orthophosphate (R00199, EC 2.7.9.2). Catalysed by pyruvate, water dikinase: DR62_3183.
Formaldehyde => Formate. Formaldehyde + NAD+ + H2O <=> Formate + NADH + H+ (R00604, EC 1.2.1.46). Catalysed by glutathione-independent formaldehyde dehydrogenase: DR62_4328.
S-(Hydroxymethyl)glutathione => S-Formylglutathione. S-(Hydroxymethyl)glutathione + NAD+ <=> S-Formylglutathione + NADH + H+ (R06983, EC 1.1.1.284). Catalysed by S-(hydroxymethyl)glutathione dehydrogenase / alcohol dehydrogenase: DR62_1881.
S-Formylglutathione => Formate. S-Formylglutathione + H2O <=> Formate + Glutathione (R00527, EC 3.1.2.12). Catalysed by S-formylglutathione hydrolase: DR62_1882.

## Modules complete in this genome
Serine biosynthesis, glycerate-3P => serine (M00020)
